A KEGG organism pathway
Organism: Amycolatopsis mediterranei RB (Prokaryotes > Bacteria > Actinomycetota > Amycolatopsis)
Derived from the reference map by orthology, which does not show that the pathway is active here.

## Reaction sequence 1
1) beta-D-Glucose 6-phosphate => D-Glucono-1,5-lactone 6-phosphate. beta-D-Glucose 6-phosphate + NADP+ <=> D-Glucono-1,5-lactone 6-phosphate + NADPH + H+ (R02736, EC 1.1.1.363, 1.1.1.49). Catalysed by glucose-6-phosphate 1-dehydrogenase: zwf (B737_2779). Alternatively: beta-D-Glucose 6-phosphate + NAD+ <=> D-Glucono-1,5-lactone 6-phosphate + NADH + H+ (R10907, EC 1.1.1.363). Catalysed by glucose-6-phosphate 1-dehydrogenase: zwf.
2) D-Glucono-1,5-lactone 6-phosphate => 6-Phospho-D-gluconate. D-Glucono-1,5-lactone 6-phosphate + H2O <=> 6-Phospho-D-gluconate (R02035, EC 3.1.1.31). Catalysed by 6-phosphogluconolactonase: pgl (B737_2777); 6-phosphogluconolactonase: B737_5981, B737_8934.
3) 6-Phospho-D-gluconate => D-Ribulose 5-phosphate. 6-Phospho-D-gluconate + NADP+ <=> D-Ribulose 5-phosphate + CO2 + NADPH + H+ (R01528, EC 1.1.1.44). Catalysed by 6-phosphogluconate dehydrogenase: gnd (B737_0003), gnd (B737_0395). Alternatively: 6-Phospho-D-gluconate + NAD+ <=> D-Ribulose 5-phosphate + CO2 + NADH + H+ (R10221, EC 1.1.1.343). Catalysed by 6-phosphogluconate dehydrogenase: gnd.
4) D-Ribulose 5-phosphate <=> D-Xylulose 5-phosphate (R01529, EC 5.1.3.1). Catalysed by ribulose-phosphate 3-epimerase: rpe (B737_2744).
5) From the product of step 3: D-Ribulose 5-phosphate <=> D-Ribose 5-phosphate. D-Ribose 5-phosphate <=> D-Ribulose 5-phosphate (R01056, EC 5.3.1.6). Catalysed by ribose 5-phosphate isomerase B: rpiB (B737_6709).
6) D-Ribose 5-phosphate + D-Xylulose 5-phosphate <=> Sedoheptulose 7-phosphate + D-Glyceraldehyde 3-phosphate. Sedoheptulose 7-phosphate + D-Glyceraldehyde 3-phosphate <=> D-Ribose 5-phosphate + D-Xylulose 5-phosphate (R01641, EC 2.2.1.1). Catalysed by transketolase: B737_0650, B737_0651, B737_2238, B737_2239, tktA (B737_2782).
7) Sedoheptulose 7-phosphate + D-Glyceraldehyde 3-phosphate <=> D-Erythrose 4-phosphate + D-Fructose 6-phosphate (R08575, EC 2.2.1.2). Catalysed by transaldolase: talA (B737_2781).
8) D-Erythrose 4-phosphate + D-Xylulose 5-phosphate <=> D-Fructose 6-phosphate + D-Glyceraldehyde 3-phosphate. D-Fructose 6-phosphate + D-Glyceraldehyde 3-phosphate <=> D-Erythrose 4-phosphate + D-Xylulose 5-phosphate (R01067, EC 2.2.1.1). Catalysed by transketolase: B737_0650, B737_0651, B737_2238, B737_2239, tktA.
9) D-Fructose 6-phosphate <=> alpha-D-Glucose 6-phosphate. alpha-D-Glucose 6-phosphate <=> D-Fructose 6-phosphate (R13199, EC 5.3.1.9). Catalysed by glucose-6-phosphate isomerase: pgi (B737_2780).
10) alpha-D-Glucose 6-phosphate <=> beta-D-Glucose 6-phosphate (R02739, EC 5.3.1.9). Catalysed by glucose-6-phosphate isomerase: pgi.

## Reaction sequence 2
1) alpha-D-Glucose => alpha-D-Glucose 6-phosphate. ATP + alpha-D-Glucose <=> ADP + alpha-D-Glucose 6-phosphate (R01786, EC 2.7.1.2). Catalysed by glucokinase: glk (B737_2425), glk (B737_6933). Alternatively: Polyphosphate + alpha-D-Glucose <=> Polyphosphate + alpha-D-Glucose 6-phosphate (R02189, EC 2.7.1.63). Catalysed by polyphosphate glucokinase: ppgK (B737_2575).
2) alpha-D-Glucose 6-phosphate <=> D-Fructose 6-phosphate. Reaction R13199 (pgi), as in step 9 of reaction sequence 1.
3) D-Fructose 6-phosphate => D-Fructose 1,6-bisphosphate. ATP + D-Fructose 6-phosphate <=> ADP + D-Fructose 1,6-bisphosphate (R00756, EC 2.7.1.11). Catalysed by ATP-dependent phosphofructokinase / diphosphate-dependent phosphofructokinase: pfk (B737_2434).
4) D-Fructose 1,6-bisphosphate <=> Glycerone phosphate + D-Glyceraldehyde 3-phosphate (R01068, EC 4.1.2.13). Catalysed by fructose-bisphosphate aldolase, class II: fbaA (B737_3877), fbaA (B737_8974).
5) Glycerone phosphate <=> D-Glyceraldehyde 3-phosphate. D-Glyceraldehyde 3-phosphate <=> Glycerone phosphate (R01015, EC 5.3.1.1). Catalysed by triosephosphate isomerase (TIM): tpiA (B737_2773).
6) D-Glyceraldehyde 3-phosphate <=> 3-Phospho-D-glyceroyl phosphate. D-Glyceraldehyde 3-phosphate + Orthophosphate + NAD+ <=> 3-Phospho-D-glyceroyl phosphate + NADH + H+ (R01061, EC 1.2.1.12). Catalysed by glyceraldehyde 3-phosphate dehydrogenase (phosphorylating): gapA (B737_2771).
7) 3-Phospho-D-glyceroyl phosphate <=> 3-Phospho-D-glycerate. ATP + 3-Phospho-D-glycerate <=> ADP + 3-Phospho-D-glyceroyl phosphate (R01512, EC 2.7.2.3). Catalysed by phosphoglycerate kinase: pgk (B737_2772).
8) 3-Phospho-D-glycerate <=> 2-Phospho-D-glycerate. 2-Phospho-D-glycerate <=> 3-Phospho-D-glycerate (R01518, EC 5.4.2.11). Catalysed by 2,3-bisphosphoglycerate-dependent phosphoglycerate mutase: gpm (B737_0457).
9) 2-Phospho-D-glycerate <=> Phosphoenolpyruvate. 2-Phospho-D-glycerate <=> Phosphoenolpyruvate + H2O (R00658, EC 4.2.1.11). Catalysed by enolase 1/2/3: eno (B737_8020), eno (B737_8074).
10) Phosphoenolpyruvate => Pyruvate. ATP + Pyruvate <=> ADP + Phosphoenolpyruvate (R00200, EC 2.7.1.40). Catalysed by pyruvate kinase: pyk (B737_2443).

## Reaction sequence 3
1) Acetyl-CoA + Oxaloacetate <=> Citrate. Citrate + CoA <=> Acetyl-CoA + H2O + Oxaloacetate (R00351, EC 2.3.3.1). Catalysed by citrate synthase: gltA (B737_4794), gltA (B737_8298), gltA (B737_8323).
2) Citrate => Isocitrate. Citrate <=> cis-Aconitate + H2O (R01325, EC 4.2.1.3). Catalysed by aconitate hydratase A / 2-methylisocitrate dehydratase: acnA (B737_4896). Then: Isocitrate <=> cis-Aconitate + H2O (R01900, EC 4.2.1.3). Catalysed by aconitate hydratase A / 2-methylisocitrate dehydratase: acnA. Alternatively: Citrate <=> Isocitrate (R01324, EC 4.2.1.3). Catalysed by aconitate hydratase A / 2-methylisocitrate dehydratase: acnA.
3) Isocitrate => 2-Oxoglutarate. Isocitrate + NADP+ <=> Oxalosuccinate + NADPH + H+ (R01899, EC 1.1.1.42). Catalysed by isocitrate dehydrogenase: icd (B737_0832). Then: Oxalosuccinate <=> 2-Oxoglutarate + CO2 (R00268, EC 1.1.1.42). Catalysed by isocitrate dehydrogenase: icd. Alternatively: Isocitrate + NADP+ <=> 2-Oxoglutarate + CO2 + NADPH + H+ (R00267, EC 1.1.1.42). Catalysed by isocitrate dehydrogenase: icd.
4) 2-Oxoglutarate + Enzyme N6-(lipoyl)lysine => [Dihydrolipoyllysine-residue succinyltransferase] S-succinyldihydrolipoyllysine. 2-Oxoglutarate + Thiamin diphosphate <=> 3-Carboxy-1-hydroxypropyl-ThPP + CO2 (R00621, EC 1.2.4.2). Catalysed by multifunctional 2-oxoglutarate metabolism enzyme: kgd (B737_7831). Then: 3-Carboxy-1-hydroxypropyl-ThPP + Enzyme N6-(lipoyl)lysine <=> [Dihydrolipoyllysine-residue succinyltransferase] S-succinyldihydrolipoyllysine + Thiamin diphosphate (R03316, EC 1.2.4.2). Catalysed by multifunctional 2-oxoglutarate metabolism enzyme: kgd. Alternatively: 2-Oxoglutarate + Enzyme N6-(lipoyl)lysine <=> [Dihydrolipoyllysine-residue succinyltransferase] S-succinyldihydrolipoyllysine + CO2 (R01700, EC 1.2.4.2). Catalysed by multifunctional 2-oxoglutarate metabolism enzyme: kgd.
5) [Dihydrolipoyllysine-residue succinyltransferase] S-succinyldihydrolipoyllysine => Succinyl-CoA + Enzyme N6-(dihydrolipoyl)lysine. Succinyl-CoA + Enzyme N6-(dihydrolipoyl)lysine <=> CoA + [Dihydrolipoyllysine-residue succinyltransferase] S-succinyldihydrolipoyllysine (R02570, EC 2.3.1.61). Catalysed by multifunctional 2-oxoglutarate metabolism enzyme: kgd.
6) Enzyme N6-(dihydrolipoyl)lysine => Enzyme N6-(lipoyl)lysine. Enzyme N6-(dihydrolipoyl)lysine + NAD+ <=> Enzyme N6-(lipoyl)lysine + NADH + H+ (R07618, EC 1.8.1.4). Catalysed by dihydrolipoyl dehydrogenase: pdhD (B737_2150), pdhD (B737_6826).
Alternative to steps 4-5: 2-Oxoglutarate <=> Succinyl-CoA. 2 Reduced ferredoxin + Succinyl-CoA + CO2 + 2 H+ <=> 2 Oxidized ferredoxin + 2-Oxoglutarate + CoA (R01197, EC 1.2.7.11, 1.2.7.3). Catalysed by 2-oxoglutarate/2-oxoacid ferredoxin oxidoreductase subunit alpha: korA (B737_0540); 2-oxoglutarate/2-oxoacid ferredoxin oxidoreductase subunit beta: korB (B737_0539).
7) Succinyl-CoA <=> Succinate. ATP + Succinate + CoA <=> ADP + Orthophosphate + Succinyl-CoA (R00405, EC 6.2.1.5). Catalysed by succinyl-CoA synthetase alpha subunit: sucD (B737_0802), sucD (B737_4514); succinyl-CoA synthetase beta subunit: sucC (B737_0801), sucC (B737_4515).
8) Succinate <=> Fumarate. Quinone + Succinate <=> Hydroquinone + Fumarate (R02164, EC 1.3.5.1). Catalysed by succinate dehydrogenase flavoprotein subunit: sdhA (B737_0849), sdhA (B737_2327), sdhA (B737_3185); succinate dehydrogenase iron-sulfur subunit: sdhB (B737_0848), sdhB (B737_2328), sdhB (B737_3186); succinate dehydrogenase cytochrome b subunit: sdhC (B737_0851), sdhC (B737_3184); succinate dehydrogenase membrane anchor subunit: sdhD (B737_0850).
9) Fumarate <=> (S)-Malate. (S)-Malate <=> Fumarate + H2O (R01082, EC 4.2.1.2). Catalysed by fumarate hydratase, class I: B737_2540; fumarate hydratase subunit alpha: fumA (B737_7168); fumarate hydratase subunit beta: fumB (B737_7169); fumarate hydratase, class II: fumC (B737_7942).
10) (S)-Malate <=> Oxaloacetate. (S)-Malate + NAD+ <=> Oxaloacetate + NADH + H+ (R00342, EC 1.1.1.37). Catalysed by malate dehydrogenase: mdh (B737_4584).

## Reaction sequence 4 (genes listed for only part of it)
1) Acetyl-CoA + Oxaloacetate <=> Citrate. Reaction R00351 (gltA), as in step 1 of reaction sequence 3.
2) Citrate => cis-Aconitate. Reaction R01325 (acnA), as in step 2 of reaction sequence 3.
3) cis-Aconitate => Isocitrate. Reaction R01900 (acnA), as in step 2 of reaction sequence 3.
4) Isocitrate => Glyoxylate. Isocitrate <=> Succinate + Glyoxylate (R00479, EC 4.1.3.1). Catalysed by isocitrate/methylisocitrate lyase: aceA (B737_1628).
5) Acetyl-CoA + Glyoxylate => (S)-Malate. (S)-Malate + CoA <=> Acetyl-CoA + H2O + Glyoxylate (R00472, EC 2.3.3.9). Catalysed by malate synthase: aceB (B737_1629), aceB (B737_1897). Alternatively: L-Malyl-CoA <=> Acetyl-CoA + Glyoxylate (R00473, EC 4.1.3.24). Catalysed by malyl-CoA/(S)-citramalyl-CoA lyase: citE (B737_0077). Then: L-Malyl-CoA + H2O <=> (S)-Malate + CoA (R10612). No gene is listed for this reaction.
6) (S)-Malate <=> Oxaloacetate. Reaction R00342 (mdh), as in step 10 of reaction sequence 3.

## Reaction sequence 5
1) beta-D-Glucose 6-phosphate => D-Glucono-1,5-lactone 6-phosphate. Reaction R02736 (zwf), as in step 1 of reaction sequence 1.
2) D-Glucono-1,5-lactone 6-phosphate => 6-Phospho-D-gluconate. Reaction R02035 (pgl, B737_5981, B737_8934), as in step 2 of reaction sequence 1.
3) 6-Phospho-D-gluconate => 2-Dehydro-3-deoxy-6-phospho-D-gluconate. 6-Phospho-D-gluconate <=> 2-Dehydro-3-deoxy-6-phospho-D-gluconate + H2O (R02036, EC 4.2.1.12). Catalysed by phosphogluconate dehydratase: edd (B737_2324).
4) 2-Dehydro-3-deoxy-6-phospho-D-gluconate <=> D-Glyceraldehyde 3-phosphate + Pyruvate (R05605, EC 4.1.2.14). Catalysed by 2-dehydro-3-deoxyphosphogluconate aldolase / (4S)-4-hydroxy-2-oxoglutarate aldolase: eda (B737_2323), eda (B737_7603).

## Reaction sequence 6
1) Glycine + Lipoylprotein <=> [Protein]-S8-aminomethyldihydrolipoyllysine + CO2 (R03425, EC 1.4.4.2). Catalysed by glycine cleavage system P protein (glycine dehydrogenase): gcvP (B737_1801), gcvP (B737_4924).
2) [Protein]-S8-aminomethyldihydrolipoyllysine + Tetrahydrofolate <=> Dihydrolipoylprotein + 5,10-Methylenetetrahydrofolate + Ammonia (R04125, EC 2.1.2.10). Catalysed by glycine cleavage system T protein (aminomethyltransferase): gcvT (B737_1802).
3) Dihydrolipoylprotein => Lipoylprotein. Dihydrolipoylprotein + NAD+ <=> Lipoylprotein + NADH + H+ (R03815, EC 1.8.1.4). Catalysed by dihydrolipoyl dehydrogenase: pdhD.
4) From the substrate of step 2: Glycine + Tetrahydrofolate => Ammonia + 5,10-Methylenetetrahydrofolate. Glycine + Tetrahydrofolate + NAD+ <=> 5,10-Methylenetetrahydrofolate + Ammonia + CO2 + NADH + H+ (R01221, EC 1.4.1.27). Catalysed by glycine cleavage system P protein (glycine dehydrogenase): gcvP; dihydrolipoyl dehydrogenase: pdhD; glycine cleavage system T protein (aminomethyltransferase): gcvT; glycine cleavage system H protein: gcvH (B737_1803), gcvH (B737_4932).

## Reaction sequence 7
1) 3-Phospho-D-glycerate => 3-Phosphonooxypyruvate. 3-Phospho-D-glycerate + NAD+ <=> 3-Phosphonooxypyruvate + NADH + H+ (R01513, EC 1.1.1.95). Catalysed by D-3-phosphoglycerate dehydrogenase / 2-oxoglutarate reductase: serA (B737_1683).
2) 3-Phosphonooxypyruvate => O-Phospho-L-serine. O-Phospho-L-serine + 2-Oxoglutarate <=> 3-Phosphonooxypyruvate + L-Glutamate (R04173, EC 2.6.1.52). Catalysed by phosphoserine aminotransferase: serC (B737_8333).
3) O-Phospho-L-serine => L-Serine. O-Phospho-L-serine + H2O <=> L-Serine + Orthophosphate (R00582, EC 3.1.3.3). Catalysed by phosphoserine phosphatase: serB (B737_7611).

## Reaction sequence 8
1) Propanoyl-CoA => (S)-Methylmalonyl-CoA. ATP + Propanoyl-CoA + HCO3- <=> ADP + Orthophosphate + (S)-Methylmalonyl-CoA (R01859, EC 6.4.1.3). Catalysed by propionyl-CoA carboxylase beta subunit: B737_3330; acetyl-CoA/propionyl-CoA/long-chain acyl-CoA carboxylase, biotin carboxylase, biotin carboxyl carrier protein: B737_0932; propionyl-CoA/long-chain acyl-CoA carboxylase carboxyl transferase subunit: B737_0944; acyl-CoA carboxylase epsilon subunit: B737_0942.
2) (S)-Methylmalonyl-CoA => (R)-Methylmalonyl-CoA. (R)-Methylmalonyl-CoA <=> (S)-Methylmalonyl-CoA (R02765, EC 5.1.99.1). Catalysed by methylmalonyl-CoA/ethylmalonyl-CoA epimerase: mce (B737_1568).
3) (R)-Methylmalonyl-CoA <=> Succinyl-CoA (R00833, EC 5.4.99.2). Catalysed by methylmalonyl-CoA mutase: B737_0911, B737_0912.

## Reaction sequence 9 (genes listed for only part of it)
1) CO2 + D-Ribulose 1,5-bisphosphate => 3-Phospho-D-glycerate. Reaction R00024. No gene is listed for this step.
2) 3-Phospho-D-glycerate <=> 3-Phospho-D-glyceroyl phosphate. Reaction R01512 (pgk), as in step 7 of reaction sequence 2.
3) 3-Phospho-D-glyceroyl phosphate <=> D-Glyceraldehyde 3-phosphate. Reaction R01061 (gapA), as in step 6 of reaction sequence 2.
4) D-Glyceraldehyde 3-phosphate <=> Glycerone phosphate. Reaction R01015 (tpiA), as in step 5 of reaction sequence 2.
5) D-Glyceraldehyde 3-phosphate + Glycerone phosphate <=> D-Fructose 1,6-bisphosphate. Reaction R01068 (fbaA), as in step 4 of reaction sequence 2.
6) D-Fructose 1,6-bisphosphate => D-Fructose 6-phosphate. D-Fructose 1,6-bisphosphate + H2O <=> D-Fructose 6-phosphate + Orthophosphate (R00762, EC 3.1.3.11). Catalysed by fructose-1,6-bisphosphatase II: glpX (B737_7939).
7) D-Fructose 6-phosphate + D-Glyceraldehyde 3-phosphate <=> D-Erythrose 4-phosphate + D-Xylulose 5-phosphate. Reaction R01067 (B737_0650, B737_0651, B737_2238, B737_2239, tktA), as in step 8 of reaction sequence 1.
8) D-Erythrose 4-phosphate + Glycerone phosphate => Sedoheptulose 1,7-bisphosphate. Sedoheptulose 1,7-bisphosphate <=> Glycerone phosphate + D-Erythrose 4-phosphate (R01829, EC 4.1.2.13). Catalysed by fructose-bisphosphate aldolase, class II: fbaA.
9) From the product of step 7: D-Erythrose 4-phosphate + D-Fructose 6-phosphate <=> Sedoheptulose 7-phosphate + D-Glyceraldehyde 3-phosphate. Reaction R08575 (talA), as in step 7 of reaction sequence 1.
10) From the product of step 8: Sedoheptulose 1,7-bisphosphate => Sedoheptulose 7-phosphate. Reaction R01845. No gene is listed for this step.
11) Sedoheptulose 7-phosphate + D-Glyceraldehyde 3-phosphate <=> D-Ribose 5-phosphate + D-Xylulose 5-phosphate. Reaction R01641 (B737_0650, B737_0651, B737_2238, B737_2239, tktA), as in step 6 of reaction sequence 1.
12) D-Ribose 5-phosphate <=> D-Ribulose 5-phosphate. Reaction R01056 (rpiB), as in step 5 of reaction sequence 1.
13) From the product of step 11: D-Xylulose 5-phosphate <=> D-Ribulose 5-phosphate. Reaction R01529 (rpe), as in step 4 of reaction sequence 1.
14) D-Ribulose 5-phosphate => D-Ribulose 1,5-bisphosphate. Reaction R01523. No gene is listed for this step.

## Reaction sequence 10 (genes listed for only part of it)
1) Acetyl-CoA <=> Pyruvate. 2 Reduced ferredoxin + Acetyl-CoA + CO2 + 2 H+ <=> 2 Oxidized ferredoxin + Pyruvate + CoA (R01196, EC 1.2.7.11). Catalysed by 2-oxoglutarate/2-oxoacid ferredoxin oxidoreductase subunit alpha: korA; 2-oxoglutarate/2-oxoacid ferredoxin oxidoreductase subunit beta: korB.
2) Pyruvate => Phosphoenolpyruvate. Reaction R00199 or R00206. No gene is listed for this step.
3) Phosphoenolpyruvate => Oxaloacetate. Reaction R00345. No gene is listed for this step.
Alternative to steps 2-3: Pyruvate => Oxaloacetate. ATP + Pyruvate + HCO3- <=> ADP + Orthophosphate + Oxaloacetate (R00344, EC 6.4.1.1). Catalysed by pyruvate carboxylase: pyc (B737_1749).
4) Oxaloacetate <=> (S)-Malate. Reaction R00342 (mdh), as in step 10 of reaction sequence 3.
5) (S)-Malate <=> Fumarate. Reaction R01082 (B737_2540, fumA, fumB, fumC), as in step 9 of reaction sequence 3.
6) Fumarate <=> Succinate. Reaction R02164 (sdhA, sdhB, sdhC, sdhD), as in step 8 of reaction sequence 3.
7) Succinate <=> Succinyl-CoA. Reaction R00405 (sucD, sucC), as in step 7 of reaction sequence 3.
8) Succinyl-CoA <=> 2-Oxoglutarate. Reaction R01197 (korA, korB), as in the alternative to steps 4-5 of reaction sequence 3.
9) 2-Oxoglutarate <=> Isocitrate. Reaction R00267 (icd), as in step 3 of reaction sequence 3.
10) Isocitrate => cis-Aconitate. Reaction R01900 (acnA), as in step 2 of reaction sequence 3.
11) cis-Aconitate => Citrate. Reaction R01325 (acnA), as in step 2 of reaction sequence 3.
12) Citrate => (3S)-Citryl-CoA. Reaction R01322. No gene is listed for this step.
13) (3S)-Citryl-CoA => Oxaloacetate + Acetyl-CoA. Reaction R00354. No gene is listed for this step.

## Further reactions
Acetyl-CoA => Malonyl-CoA. ATP + Acetyl-CoA + HCO3- <=> ADP + Orthophosphate + Malonyl-CoA (R00742, EC 6.4.1.2). Catalysed by acetyl-CoA/propionyl-CoA/long-chain acyl-CoA carboxylase, biotin carboxylase, biotin carboxyl carrier protein: B737_0932.
3-Hydroxypropionyl-CoA => Propenoyl-CoA. 3-Hydroxypropionyl-CoA <=> Propenoyl-CoA + H2O (R03045, EC 4.2.1.17). Catalysed by 3-hydroxyacyl-CoA dehydrogenase / enoyl-CoA hydratase / 3-hydroxybutyryl-CoA epimerase: fadB (B737_7775).
Propanoyl-CoA <=> L-erythro-3-Methylmalyl-CoA. Propanoyl-CoA + Glyoxylate <=> L-erythro-3-Methylmalyl-CoA (R00934, EC 4.1.3.24). Catalysed by malyl-CoA/(S)-citramalyl-CoA lyase: citE.
(3S)-Citramalyl-CoA <=> Acetyl-CoA + Pyruvate (R00237, EC 4.1.3.25). Catalysed by malyl-CoA/(S)-citramalyl-CoA lyase: citE.
Crotonoyl-CoA <=> (S)-3-Hydroxybutanoyl-CoA. (S)-3-Hydroxybutanoyl-CoA <=> Crotonoyl-CoA + H2O (R03026, EC 4.2.1.150, 4.2.1.17). Catalysed by short-chain-enoyl-CoA hydratase: paaG (B737_3817); 3-hydroxyacyl-CoA dehydrogenase / enoyl-CoA hydratase / 3-hydroxybutyryl-CoA epimerase: fadB.
(S)-3-Hydroxybutanoyl-CoA <=> Acetoacetyl-CoA. (S)-3-Hydroxybutanoyl-CoA + NAD+ <=> Acetoacetyl-CoA + NADH + H+ (R01975, EC 1.1.1.35). Catalysed by 3-hydroxyacyl-CoA dehydrogenase / enoyl-CoA hydratase / 3-hydroxybutyryl-CoA epimerase: fadB.
Acetoacetyl-CoA <=> Acetyl-CoA. 2 Acetyl-CoA <=> CoA + Acetoacetyl-CoA (R00238, EC 2.3.1.16, 2.3.1.9). Catalysed by acetyl-CoA C-acetyltransferase: atoB (B737_1569), atoB (B737_2523), atoB (B737_2528), atoB (B737_3343), atoB (B737_3791), atoB (B737_6848), atoB (B737_7091), atoB (B737_7776), atoB (B737_7987), atoB (B737_9098).
(2S)-Ethylmalonyl-CoA <=> (2R)-Ethylmalonyl-CoA (R09979, EC 5.1.99.1). Catalysed by methylmalonyl-CoA/ethylmalonyl-CoA epimerase: mce.
(2R)-Ethylmalonyl-CoA <=> (2S)-Methylsuccinyl-CoA (R09292, EC 5.4.99.63). Catalysed by ethylmalonyl-CoA mutase: B737_7643.
Glycine => L-Serine. 5,10-Methylenetetrahydrofolate + Glycine + H2O <=> Tetrahydrofolate + L-Serine (R00945, EC 2.1.2.1). Catalysed by glycine hydroxymethyltransferase: glyA (B737_1804), glyA (B737_7442), glyA (B737_8627).
(S)-Malate <=> Pyruvate. (S)-Malate + NAD+ <=> Pyruvate + CO2 + NADH + H+ (R00214, EC 1.1.1.38). Catalysed by malate dehydrogenase (oxaloacetate-decarboxylating): sfcA (B737_7843), sfcA (B737_8394).
Acetate <=> Acetyl phosphate. ATP + Acetate <=> ADP + Acetyl phosphate (R00315, EC 2.7.2.1). Catalysed by acetate kinase: ackA (B737_5404), ackA (B737_6477).
Acetate => Acetyl-CoA. ATP + Acetate + CoA <=> AMP + Diphosphate + Acetyl-CoA (R00235, EC 6.2.1.1). Catalysed by acetyl-CoA synthetase: acs (B737_4937), acs (B737_5276), acs (B737_8685).
10-Formyltetrahydrofolate => 5,10-Methenyltetrahydrofolate. 5,10-Methenyltetrahydrofolate + H2O <=> 10-Formyltetrahydrofolate + H+ (R01655, EC 3.5.4.9). Catalysed by methylenetetrahydrofolate dehydrogenase (NADP+) / methenyltetrahydrofolate cyclohydrolase: folD (B737_0818).
5,10-Methenyltetrahydrofolate => 5,10-Methylenetetrahydrofolate. 5,10-Methylenetetrahydrofolate + NADP+ <=> 5,10-Methenyltetrahydrofolate + NADPH (R01220, EC 1.5.1.5). Catalysed by methylenetetrahydrofolate dehydrogenase (NADP+) / methenyltetrahydrofolate cyclohydrolase: folD.
5,10-Methylenetetrahydrofolate => 5-Methyltetrahydrofolate. 5-Methyltetrahydrofolate + NAD+ <=> 5,10-Methylenetetrahydrofolate + NADH + H+ (R07168, EC 1.5.1.54). Catalysed by methylenetetrahydrofolate reductase (NADH): metF (B737_2301).
Propanoyl-CoA => Propenoyl-CoA. Propanoyl-CoA + Oxygen <=> Propenoyl-CoA + Hydrogen peroxide (R12356, EC 1.3.3.6). Catalysed by acyl-CoA oxidase: B737_7959.
3-Oxopropanoate => Acetyl-CoA. 3-Oxopropanoate + CoA + NAD+ <=> Acetyl-CoA + CO2 + NADH + H+ (R00705, EC 1.2.1.18, 1.2.1.27). Catalysed by malonate-semialdehyde dehydrogenase (acetylating) / methylmalonate-semialdehyde dehydrogenase: mmsA (B737_3013), mmsA (B737_6536).
3-Oxopropanoate => Acetyl-CoA. 3-Oxopropanoate + CoA + NADP+ <=> Acetyl-CoA + CO2 + NADPH + H+ (R00706, EC 1.2.1.18). Catalysed by malonate-semialdehyde dehydrogenase (acetylating) / methylmalonate-semialdehyde dehydrogenase: mmsA.
2-Dehydro-3-deoxy-D-gluconate => 2-Dehydro-3-deoxy-6-phospho-D-gluconate. ATP + 2-Dehydro-3-deoxy-D-gluconate <=> ADP + 2-Dehydro-3-deoxy-6-phospho-D-gluconate (R01541, EC 2.7.1.45). Catalysed by 2-dehydro-3-deoxygluconokinase: kdgK (B737_5977).
O-Acetyl-L-serine + Hydrogen sulfide => L-Cysteine. O-Acetyl-L-serine + Hydrogen sulfide <=> L-Cysteine + Acetate (R00897, EC 2.5.1.47). Catalysed by cysteine synthase: cysK (B737_0506).
D-Ribose 5-phosphate <=> 5-Phospho-alpha-D-ribose 1-diphosphate. ATP + D-Ribose 5-phosphate <=> AMP + 5-Phospho-alpha-D-ribose 1-diphosphate (R01049, EC 2.7.6.1). Catalysed by ribose-phosphate pyrophosphokinase: prsA (B737_0081), prsA (B737_8109).
2-Oxoglutarate <=> L-Glutamate. L-Glutamate + NADP+ + H2O <=> 2-Oxoglutarate + Ammonia + NADPH + H+ (R00248, EC 1.4.1.3). Catalysed by glutamate dehydrogenase (NAD(P)+): B737_1339, B737_4908.
L-Glutamate => L-threo-3-Methylaspartate. L-threo-3-Methylaspartate <=> L-Glutamate (R00262, EC 5.4.99.1). Catalysed by methylaspartate mutase sigma subunit: B737_4690, B737_4738; methylaspartate mutase epsilon subunit: B737_4691, B737_4739.
(Z)-But-2-ene-1,2,3-tricarboxylate <=> (2S,3R)-3-Hydroxybutane-1,2,3-tricarboxylate. (2S,3R)-3-Hydroxybutane-1,2,3-tricarboxylate <=> (Z)-But-2-ene-1,2,3-tricarboxylate + H2O (R04425, EC 4.2.1.99). Catalysed by aconitate hydratase A / 2-methylisocitrate dehydratase: acnA.
Pyruvate => Acetyl-CoA. Pyruvate + CoA + NAD+ <=> Acetyl-CoA + CO2 + NADH + H+ (R00209, EC 1.2.1.104). Catalysed by pyruvate dehydrogenase E1 component: aceE (B737_1972), aceE (B737_2097); dihydrolipoyl dehydrogenase: pdhD; pyruvate dehydrogenase E2 component (dihydrolipoyllysine-residue acetyltransferase): sucB (B737_2149).
Butanoyl-CoA => Crotonoyl-CoA. Butanoyl-CoA + FAD <=> FADH2 + Crotonoyl-CoA (R01175, EC 1.3.3.6). Catalysed by acyl-CoA oxidase: B737_7959.
Crotonoyl-CoA => Butanoyl-CoA. Butanoyl-CoA + NADP+ <=> Crotonoyl-CoA + NADPH + H+ (R09738, EC 1.3.1.86). Catalysed by crotonyl-CoA reductase: qor (B737_1565).
(S)-3-Hydroxybutanoyl-CoA <=> Acetoacetyl-CoA. (S)-3-Hydroxybutanoyl-CoA + NADP+ <=> Acetoacetyl-CoA + NADPH + H+ (R01976, EC 1.1.1.157). Catalysed by 3-hydroxybutyryl-CoA dehydrogenase: paaH (B737_4012), paaH (B737_4706), paaH (B737_7170), paaH (B737_7628), paaH (B737_8803), paaH (B737_8890).
2-Oxoglutarate => Succinyl-CoA. 2-Oxoglutarate + CoA + NAD+ <=> Succinyl-CoA + CO2 + NADH + H+ (R08549, EC 1.2.1.105). Catalysed by dihydrolipoyl dehydrogenase: pdhD; multifunctional 2-oxoglutarate metabolism enzyme: kgd.
alpha-D-Glucose 6-phosphate <=> beta-D-Fructose 6-phosphate (R02740, EC 5.3.1.9). Catalysed by glucose-6-phosphate isomerase: pgi.
L-Serine => Ammonia + Pyruvate. L-Serine <=> Pyruvate + Ammonia (R00220, EC 4.3.1.17, 4.3.1.19). Catalysed by L-serine dehydratase: sdaA (B737_1806); threonine dehydratase: ilvA (B737_1624), ilvA (B737_3283), ilvA (B737_5790), ilvA (B737_7980), ilvA (B737_8451).
Formate => CO2. Formate + NAD+ <=> H+ + CO2 + NADH (R00519, EC 1.17.1.9). Catalysed by formate dehydrogenase major subunit: B737_3170, B737_5664; formate dehydrogenase iron-sulfur subunit: B737_3169, B737_5665.
D-Gluconic acid => 6-Phospho-D-gluconate. ATP + D-Gluconic acid <=> ADP + 6-Phospho-D-gluconate (R01737, EC 2.7.1.12). Catalysed by gluconokinase: gntK (B737_1157).
Formaldehyde => Formate. Formaldehyde + NAD+ + H2O <=> Formate + NADH + H+ (R00604, EC 1.2.1.46). Catalysed by glutathione-independent formaldehyde dehydrogenase: B737_6464.
Formaldehyde => 5,10-Methylenetetrahydromethanopterin. 5,6,7,8-Tetrahydromethanopterin + Formaldehyde <=> 5,10-Methylenetetrahydromethanopterin + H2O (R08058, EC 4.2.1.147). Catalysed by 5,6,7,8-tetrahydromethanopterin hydro-lyase: B737_6120.
D-Glucono-1,5-lactone => D-Gluconic acid. D-Glucono-1,5-lactone + H2O <=> D-Gluconic acid (R01519, EC 3.1.1.17). Catalysed by gluconolactonase: B737_1790, B737_3865.

## Other genes on the map
gdh (B737_1396): threonine dehydrogenase-related Zn-dependent dehydrogenase [K22969; EC 1.1.1.47]

The pathway described above: Carbon metabolism - Amycolatopsis mediterranei RB
KEGG pathway amz01200
Class: Pathway map

Carbon metabolism is the most basic aspect of life. This map presents an overall view of central carbon metabolism, where the number of carbons is shown for each compound denoted by a circle, excluding a cofactor (CoA, CoM, THF, or THMPT) that is replaced by an asterisk. The map contains carbon utilization pathways of glycolysis (map00010), pentose phosphate pathway (map00030), and citrate cycle (map00020), and six known carbon fixation pathways (map00710 and map00720) as well as some pathways of methane metabolism (map00680). The six carbon fixation pathways are: (1) reductive pentose phosphate cycle (Calvin cycle) in plants and cyanobacteria that perform oxygenic photosynthesis, (2) reductive citrate cycle in photosynthetic green sulfur bacteria and some chemolithoautotrophs, (3) 3-hydroxypropionate bi-cycle in photosynthetic green nonsulfur bacteria, two variants of 4-hydroxybutyrate pathways in Crenarchaeota called (4) hydroxypropionate-hydroxybutyrate cycle and (5) dicarboxylate-hydroxybutyrate cycle, and (6) reductive acetyl-CoA pathway in methanogenic bacteria.

## Modules complete in this genome
Serine biosynthesis, glycerate-3P => serine (M00020)
Citrate cycle, first carbon oxidation, oxaloacetate => 2-oxoglutarate (M00010)
Citrate cycle, second carbon oxidation, 2-oxoglutarate => oxaloacetate (M00011)
Glyoxylate cycle (M00012)
Glycolysis, core module involving three-carbon compounds (M00002)
Pentose phosphate pathway (Pentose phosphate cycle) (M00004)
PRPP biosynthesis, ribose-5P => PRPP (M00005)
Pentose phosphate pathway, oxidative phase, glucose-6P => ribulose-5P (M00006)
Glycolysis (Embden-Meyerhof pathway), glucose => pyruvate (M00001)
Pentose phosphate pathway, non-oxidative phase, fructose-6P => ribose-5P (M00007)
Entner-Doudoroff pathway, glucose-6P => glyceraldehyde-3P + pyruvate (M00008)
Citrate cycle (TCA cycle, Krebs cycle) (M00009)
Propanoyl-CoA metabolism, propanoyl-CoA => succinyl-CoA (M00741)
Glycine cleavage system (M00621)
Pyruvate oxidation, pyruvate => acetyl-CoA (M00307)
